# Metabolic pathways - Chromobacterium paludis (part 5 of 8)
KEGG pathway chrm01100
Organism: Chromobacterium paludis (Prokaryotes > Bacteria > Betaproteobacteria > Chromobacterium)
Derived from the reference map by orthology, which does not show that the pathway is active here.

[Arginine biosynthesis, glutamate => acetylcitrulline => arginine (module M00845, partly present)]
Step 1: L-Glutamate <=> N-Acetyl-L-glutamate. Acetyl-CoA + L-Glutamate <=> CoA + N-Acetyl-L-glutamate (R00259, EC 2.3.1.1). Catalysed by glutamate N-acetyltransferase / amino-acid N-acetyltransferase: argJ (FYK34_16240); amino-acid N-acetyltransferase: FYK34_11155.
Step 2: N-Acetyl-L-glutamate <=> N-Acetyl-L-glutamate 5-phosphate. ATP + N-Acetyl-L-glutamate <=> ADP + N-Acetyl-L-glutamate 5-phosphate (R02649, EC 2.7.2.8). Catalysed by acetylglutamate kinase: argB (FYK34_14300).
Step 3: N-Acetyl-L-glutamate 5-phosphate <=> N-Acetyl-L-glutamate 5-semialdehyde. N-Acetyl-L-glutamate 5-semialdehyde + Orthophosphate + NADP+ <=> N-Acetyl-L-glutamate 5-phosphate + NADPH + H+ (R03443, EC 1.2.1.38). Catalysed by N-acetyl-gamma-glutamyl-phosphate reductase: FYK34_12945.
Step 4: N-Acetyl-L-glutamate 5-semialdehyde <=> N-Acetylornithine. Reaction R02283. No gene is listed for this step.
Step 5: N-Acetylornithine + Carbamoyl phosphate <=> N-Acetyl-L-citrulline. Reaction R07245. No gene is listed for this step.
Step 6: N-Acetyl-L-citrulline <=> L-Citrulline. N-Acetyl-L-citrulline + H2O <=> Acetate + L-Citrulline (R09107, EC 3.5.1.16). Catalysed by acetylornithine deacetylase: argE (FYK34_07290).
Step 7: L-Citrulline + L-Aspartate <=> N-(L-Arginino)succinate. Reaction R01954 (FYK34_05120), as in step 2 of module M00844.
Step 8: N-(L-Arginino)succinate <=> L-Arginine + Fumarate. Reaction R01086 (argH), as in step 3 of module M00844.

[Ornithine biosynthesis, glutamate => ornithine (module M00028, partly present)]
Step 1: L-Glutamate <=> N-Acetyl-L-glutamate. Reaction R00259 (argJ, FYK34_11155), as in step 1 of module M00845.
Step 2: N-Acetyl-L-glutamate <=> N-Acetyl-L-glutamate 5-phosphate. Reaction R02649 (argB), as in step 2 of module M00845.
Step 3: N-Acetyl-L-glutamate 5-phosphate <=> N-Acetyl-L-glutamate 5-semialdehyde. Reaction R03443 (FYK34_12945), as in step 3 of module M00845.
Step 4: N-Acetyl-L-glutamate 5-semialdehyde <=> N-Acetylornithine. Reaction R02283. No gene is listed for this step.
Step 5: N-Acetylornithine <=> L-Ornithine. N-Acetylornithine + H2O <=> Acetate + L-Ornithine (R00669, EC 3.5.1.16). Catalysed by acetylornithine deacetylase: argE. Alternatively: N-Acetylornithine + L-Glutamate <=> L-Ornithine + N-Acetyl-L-glutamate (R02282, EC 2.3.1.35). Catalysed by glutamate N-acetyltransferase / amino-acid N-acetyltransferase: argJ.

[Thiamine biosynthesis, prokaryotes, AIR (+ DXP/tyrosine) => TMP/TPP (module M00127, partly present)]
Step 1: Sulfur-carrier protein <=> Adenylyl-[sulfur-carrier protein]. Reaction R07459. No gene is listed for this step.
Step 2: Adenylyl-[sulfur-carrier protein] <=> Thiocarboxy-[sulfur-carrier protein]. Reaction R07461. No gene is listed for this step.
Step 3: New starting compound: L-Tyrosine <=> Iminoglycine. Reaction R10246. No gene is listed for this step.
Step 4: 1-Deoxy-D-xylulose 5-phosphate + Iminoglycine + Thiocarboxy-[sulfur-carrier protein] <=> 2-[(2R,5Z)-2-Carboxy-4-methylthiazol-5(2H)-ylidene]ethyl phosphate. 1-Deoxy-D-xylulose 5-phosphate + Iminoglycine + Thiocarboxy-[sulfur-carrier protein] <=> 2-[(2R,5Z)-2-Carboxy-4-methylthiazol-5(2H)-ylidene]ethyl phosphate + Sulfur-carrier protein + 2 H2O (R10247, EC 2.8.1.10). Catalysed by thiazole synthase: FYK34_13600.
Step 5: 2-[(2R,5Z)-2-Carboxy-4-methylthiazol-5(2H)-ylidene]ethyl phosphate <=> 2-(2-Carboxy-4-methylthiazol-5-yl)ethyl phosphate. Reaction R09977. No gene is listed for this step.
Step 6: New starting compound: Aminoimidazole ribotide <=> 4-Amino-2-methyl-5-(phosphooxymethyl)pyrimidine. Aminoimidazole ribotide + S-Adenosyl-L-methionine <=> 4-Amino-2-methyl-5-(phosphooxymethyl)pyrimidine + 5'-Deoxyadenosine + L-Methionine + Formate + CO (R03472, EC 4.1.99.17). Catalysed by phosphomethylpyrimidine synthase: thiC (FYK34_17245).
Step 7: 4-Amino-2-methyl-5-(phosphooxymethyl)pyrimidine <=> 4-Amino-5-hydroxymethyl-2-methylpyrimidine diphosphate. ATP + 4-Amino-2-methyl-5-(phosphooxymethyl)pyrimidine <=> ADP + 4-Amino-5-hydroxymethyl-2-methylpyrimidine diphosphate (R04509, EC 2.7.4.7). Catalysed by hydroxymethylpyrimidine/phosphomethylpyrimidine kinase: FYK34_17905.
Step 8: 4-Amino-5-hydroxymethyl-2-methylpyrimidine diphosphate + 2-(2-Carboxy-4-methylthiazol-5-yl)ethyl phosphate <=> Thiamin monophosphate. 4-Amino-5-hydroxymethyl-2-methylpyrimidine diphosphate + 2-(2-Carboxy-4-methylthiazol-5-yl)ethyl phosphate <=> Thiamin monophosphate + Diphosphate + CO2 (R10712, EC 2.5.1.3). Catalysed by thiamine-phosphate pyrophosphorylase: FYK34_17910.
Step 9: Thiamin monophosphate <=> Thiamin diphosphate. ATP + Thiamin monophosphate <=> ADP + Thiamin diphosphate (R00617, EC 2.7.4.16). Catalysed by thiamine-monophosphate kinase: thiL (FYK34_07225).

[Pyridoxal phosphate biosynthesis, erythrose-4P => pyridoxal-P (module M00124, partly present)]
Step 1: D-Erythrose 4-phosphate <=> 4-Phospho-D-erythronate. Reaction R01825. No gene is listed for this step.
Step 2: 4-Phospho-D-erythronate <=> 2-Oxo-3-hydroxy-4-phosphobutanoate. Reaction R04210. No gene is listed for this step.
Step 3: 2-Oxo-3-hydroxy-4-phosphobutanoate <=> O-Phospho-4-hydroxy-L-threonine. O-Phospho-4-hydroxy-L-threonine + 2-Oxoglutarate <=> 2-Oxo-3-hydroxy-4-phosphobutanoate + L-Glutamate (R05085, EC 2.6.1.52). Catalysed by phosphoserine aminotransferase: serC.
Step 4: O-Phospho-4-hydroxy-L-threonine <=> 2-Amino-3-oxo-4-phosphonooxybutyrate. O-Phospho-4-hydroxy-L-threonine + NAD+ <=> 2-Amino-3-oxo-4-phosphonooxybutyrate + NADH + H+ (R05681, EC 1.1.1.262). Catalysed by 4-hydroxythreonine-4-phosphate dehydrogenase: pdxA (FYK34_19125).
Step 5: 2-Amino-3-oxo-4-phosphonooxybutyrate <=> 3-Amino-2-oxopropyl phosphate. 2-Amino-3-oxo-4-phosphonooxybutyrate <=> 3-Amino-2-oxopropyl phosphate + CO2 (R07406, EC 1.1.1.262). Catalysed by 4-hydroxythreonine-4-phosphate dehydrogenase: pdxA.
Step 6: 3-Amino-2-oxopropyl phosphate <=> Pyridoxine phosphate. 3-Amino-2-oxopropyl phosphate + 1-Deoxy-D-xylulose 5-phosphate <=> Pyridoxine phosphate + Orthophosphate + 2 H2O (R05838, EC 2.6.99.2). Catalysed by pyridoxine 5-phosphate synthase: pdxJ (FYK34_05270).
Step 7: Pyridoxine phosphate <=> Pyridoxal phosphate. Pyridoxine phosphate + Oxygen <=> Hydrogen peroxide + Pyridoxal phosphate (R00278, EC 1.4.3.5). Catalysed by pyridoxamine 5'-phosphate oxidase: FYK34_11330, pdxH (FYK34_17840).

[Pantothenate biosynthesis, valine/L-aspartate => pantothenate (module M00119, partly present)]
Step 1: L-Valine <=> 3-Methyl-2-oxobutanoic acid. Reaction R01214 (FYK34_08130), as in step 5 of module M00019.
Step 2: 3-Methyl-2-oxobutanoic acid <=> 2-Dehydropantoate. 5,10-Methylenetetrahydrofolate + 3-Methyl-2-oxobutanoic acid + H2O <=> Tetrahydrofolate + 2-Dehydropantoate (R01226, EC 2.1.2.11). Catalysed by 3-methyl-2-oxobutanoate hydroxymethyltransferase: panB (FYK34_03335).
Step 3: 2-Dehydropantoate <=> (R)-Pantoate. Reaction R02472. No gene is listed for this step.
Step 4: New starting compound: L-Aspartate <=> beta-Alanine. L-Aspartate <=> beta-Alanine + CO2 (R00489, EC 4.1.1.11). Catalysed by aspartate 1-decarboxylase: FYK34_03345.
Step 5: (R)-Pantoate + beta-Alanine <=> Pantothenate. ATP + (R)-Pantoate + beta-Alanine <=> AMP + Diphosphate + Pantothenate (R02473, EC 6.3.2.1). Catalysed by pantoate--beta-alanine ligase: FYK34_03340.

[Assimilatory sulfate reduction, sulfate => H2S (module M00176, partly present)]
Step 1: Sulfate <=> Adenylyl sulfate. ATP + Sulfate <=> Diphosphate + Adenylyl sulfate (R00529, EC 2.7.7.4). Catalysed by sulfate adenylyltransferase subunit 1: cysN (FYK34_06680); sulfate adenylyltransferase subunit 2: cysD (FYK34_06675).
Step 2: Adenylyl sulfate <=> 3'-Phosphoadenylyl sulfate. ATP + Adenylyl sulfate <=> ADP + 3'-Phosphoadenylyl sulfate (R00509, EC 2.7.1.25). Catalysed by adenylylsulfate kinase: cysC (FYK34_08080).
Step 3: 3'-Phosphoadenylyl sulfate <=> Sulfite. Thioredoxin + 3'-Phosphoadenylyl sulfate <=> Thioredoxin disulfide + Sulfite + Adenosine 3',5'-bisphosphate (R02021, EC 1.8.4.8). Catalysed by phosphoadenosine phosphosulfate reductase: FYK34_12335.
Step 4: Sulfite <=> Hydrogen sulfide. Hydrogen sulfide + 3 NADP+ + 3 H2O <=> Sulfite + 3 NADPH + 3 H+ (R00858, EC 1.8.1.2). Catalysed by sulfite reductase (NADPH) hemoprotein beta-component: FYK34_12330.

[Denitrification, nitrate => nitrogen (module M00529, partly present)]
Step 1: Nitrate <=> Nitrite. Reaction R00798 (FYK34_01610, narH, FYK34_06090, narI), as in step 1 of module M00531.
Step 2: Nitrite <=> Nitric oxide. Nitric oxide + H2O + Ferricytochrome c <=> Nitrite + Ferrocytochrome c + H+ (R00783, EC 1.7.2.1). Catalysed by nitrite reductase (NO-forming): nirK (FYK34_06595). Alternatively: Nitric oxide + H2O + Oxidized azurin <=> Nitrite + Reduced azurin + H+ (R00785, EC 1.7.2.1). Catalysed by nitrite reductase (NO-forming): nirK.
Step 3: Nitric oxide <=> Nitrous oxide. 2 Nitric oxide + 2 Ferrocytochrome c + 2 H+ <=> Nitrous oxide + 2 Ferricytochrome c + H2O (R00294, EC 1.7.2.5). Catalysed by nitric oxide reductase subunit B: FYK34_11885.
Step 4: Nitrous oxide <=> Nitrogen. Reaction R02804. No gene is listed for this step.

[Ketone body biosynthesis, acetyl-CoA => acetoacetate/3-hydroxybutyrate/acetone (module M00088, partly present)]
Step 1: Acetyl-CoA <=> Acetoacetyl-CoA. Reaction R00238 (FYK34_05735, FYK34_08160, FYK34_05445), as in step 28 of module M00087.
Step 2: Acetoacetyl-CoA + Acetyl-CoA <=> (S)-3-Hydroxy-3-methylglutaryl-CoA. Reaction R01978. No gene is listed for this step.
Step 3: (S)-3-Hydroxy-3-methylglutaryl-CoA <=> Acetoacetate + Acetyl-CoA. Reaction R01360 (FYK34_03895), as in step 8 of module M00036.
Step 4: Acetoacetate <=> (R)-3-Hydroxybutanoate. (R)-3-Hydroxybutanoate + NAD+ <=> Acetoacetate + NADH + H+ (R01361, EC 1.1.1.30). Catalysed by 3-hydroxybutyrate dehydrogenase: FYK34_15305.
Step 5: From the product of step 3: Acetoacetate <=> Acetone. Acetoacetate <=> Acetone + CO2 (R01366, EC 4.1.1.4). Catalysed by acetoacetate decarboxylase: FYK34_12015.

[Adenine ribonucleotide degradation, AMP => Urate (module M00958, partly present)]
Step 1: AMP <=> IMP. Reaction R00181. No gene is listed for this step.
Step 2: IMP <=> Inosine. IMP + H2O <=> Inosine + Orthophosphate (R01126, EC 3.1.3.5). Catalysed by 5'-nucleotidase: FYK34_09735; 5'-nucleotidase: FYK34_10425; 5'/3'-nucleotidase: surE (FYK34_12865).
Step 3: From the substrate of step 1: AMP <=> Adenosine. AMP + H2O <=> Adenosine + Orthophosphate (R00183, EC 3.1.3.5). Catalysed by 5'-nucleotidase: FYK34_09735; 5'-nucleotidase: FYK34_10425; 5'/3'-nucleotidase: surE.
Step 4: Adenosine <=> Inosine. Adenosine + H2O <=> Inosine + Ammonia (R01560, EC 3.5.4.4). Catalysed by purine-nucleoside/S-methyl-5'-thioadenosine phosphorylase / adenosine deaminase: pgeF (FYK34_06040).
Step 5: Inosine <=> Hypoxanthine. Inosine + Orthophosphate <=> Hypoxanthine + alpha-D-Ribose 1-phosphate (R01863, EC 2.4.2.1). Catalysed by purine-nucleoside phosphorylase: deoD (FYK34_12960); purine-nucleoside/S-methyl-5'-thioadenosine phosphorylase / adenosine deaminase: pgeF.
Step 6: Hypoxanthine <=> Xanthine. Reaction R01768 or R01769. No gene is listed for this step.
Step 7: Xanthine <=> Urate. Reaction R02103 or R02107. No gene is listed for this step.

[CDP-Tyv biosynthesis, Glc-1P => CDP-Par => CDP-Tyv (module M01029, partly present)]
Step 1: D-Glucose 1-phosphate <=> CDP-glucose. CTP + D-Glucose 1-phosphate <=> Diphosphate + CDP-glucose (R00956, EC 2.7.7.33). Catalysed by glucose-1-phosphate cytidylyltransferase: rfbF (FYK34_20085).
Step 2: CDP-glucose <=> CDP-4-dehydro-6-deoxy-D-glucose. CDP-glucose <=> CDP-4-dehydro-6-deoxy-D-glucose + H2O (R02426, EC 4.2.1.45). Catalysed by CDP-glucose 4,6-dehydratase: rfbG (FYK34_20090).
Step 3: CDP-4-dehydro-6-deoxy-D-glucose <=> CDP-4-dehydro-3,6-dideoxy-D-glucose. CDP-4-dehydro-3,6-dideoxy-D-glucose + NAD+ + H2O <=> CDP-4-dehydro-6-deoxy-D-glucose + NADH + H+ (R03391, EC 1.17.1.1). Catalysed by CDP-4-dehydro-6-deoxyglucose reductase, E3: FYK34_13695, FYK34_20080; CDP-4-dehydro-6-deoxyglucose reductase, E1: rfbH (FYK34_20095). Alternatively: CDP-4-dehydro-3,6-dideoxy-D-glucose + NADP+ + H2O <=> CDP-4-dehydro-6-deoxy-D-glucose + NADPH + H+ (R03392, EC 1.17.1.1). Catalysed by CDP-4-dehydro-6-deoxyglucose reductase, E3: FYK34_13695, FYK34_20080; CDP-4-dehydro-6-deoxyglucose reductase, E1: rfbH.
Step 4: CDP-4-dehydro-3,6-dideoxy-D-glucose <=> CDP-3,6-dideoxy-D-glucose. Reaction R04265. No gene is listed for this step.
Step 5: CDP-3,6-dideoxy-D-glucose <=> CDP-3,6-dideoxy-D-mannose. Reaction R04266. No gene is listed for this step.

[UDP-ManNAc3NAcA biosynthesis, UDP-GlcNAc => UDP-ManNAc3NAcA (module M01035, partly present)]
Step 1: UDP-N-acetyl-alpha-D-glucosamine <=> UDP-N-acetyl-2-amino-2-deoxy-D-glucuronate. UDP-N-acetyl-alpha-D-glucosamine + 2 NAD+ + H2O <=> UDP-N-acetyl-2-amino-2-deoxy-D-glucuronate + 2 NADH + 2 H+ (R00421, EC 1.1.1.136). Catalysed by UDP-N-acetyl-D-glucosamine dehydrogenase: FYK34_19600.
Step 2: UDP-N-acetyl-2-amino-2-deoxy-D-glucuronate <=> UDP-2-acetamido-2-deoxy-alpha-D-ribo-hex-3-uluronate. UDP-N-acetyl-2-amino-2-deoxy-D-glucuronate + NAD+ <=> UDP-2-acetamido-2-deoxy-alpha-D-ribo-hex-3-uluronate + NADH + H+ (R10140, EC 1.1.1.335). Catalysed by UDP-N-acetyl-2-amino-2-deoxyglucuronate dehydrogenase: FYK34_19605.
Step 3: UDP-2-acetamido-2-deoxy-alpha-D-ribo-hex-3-uluronate <=> UDP-2-acetamido-3-amino-2,3-dideoxy-alpha-D-glucuronate. UDP-2-acetamido-2-deoxy-alpha-D-ribo-hex-3-uluronate + L-Glutamate <=> UDP-2-acetamido-3-amino-2,3-dideoxy-alpha-D-glucuronate + 2-Oxoglutarate (R10141, EC 2.6.1.98). Catalysed by UDP-2-acetamido-2-deoxy-ribo-hexuluronate aminotransferase: FYK34_19620.
Step 4: UDP-2-acetamido-3-amino-2,3-dideoxy-alpha-D-glucuronate <=> UDP-2,3-diacetamido-2,3-dideoxy-alpha-D-glucuronate. Acetyl-CoA + UDP-2-acetamido-3-amino-2,3-dideoxy-alpha-D-glucuronate <=> CoA + UDP-2,3-diacetamido-2,3-dideoxy-alpha-D-glucuronate (R10100, EC 2.3.1.201). Catalysed by UDP-2-acetamido-3-amino-2,3-dideoxy-glucuronate N-acetyltransferase: FYK34_19615.
Step 5: UDP-2,3-diacetamido-2,3-dideoxy-alpha-D-glucuronate <=> UDP-2,3-diacetamido-2,3-dideoxy-alpha-D-mannuronate. Reaction R09600. No gene is listed for this step.

[GABA (gamma-Aminobutyrate) shunt (module M00027, partly present)]
Step 1: L-Glutamate <=> 4-Aminobutanoate. Reaction R00261. No gene is listed for this step.
Step 2: 4-Aminobutanoate <=> Succinate semialdehyde. 4-Aminobutanoate + 2-Oxoglutarate <=> Succinate semialdehyde + L-Glutamate (R01648, EC 2.6.1.19). Catalysed by 4-aminobutyrate aminotransferase: gabT (FYK34_14325).
Step 3: Succinate semialdehyde <=> Succinate. Succinate semialdehyde + NAD+ + H2O <=> Succinate + NADH + H+ (R00713, EC 1.2.1.16, 1.2.1.24). Catalysed by succinate-semialdehyde dehydrogenase / glutarate-semialdehyde dehydrogenase: gabD (FYK34_14330); succinate-semialdehyde dehydrogenase: FYK34_19800. Alternatively: Succinate semialdehyde + NADP+ + H2O <=> Succinate + NADPH + H+ (R00714, EC 1.2.1.16, 1.2.1.79). Catalysed by succinate-semialdehyde dehydrogenase / glutarate-semialdehyde dehydrogenase: gabD; succinate-semialdehyde dehydrogenase: FYK34_19800.

[Polyamine biosynthesis, arginine => agmatine => putrescine => spermidine (module M00133, partly present)]
Step 1: L-Arginine <=> Agmatine. L-Arginine <=> Agmatine + CO2 (R00566, EC 4.1.1.19). Catalysed by arginine decarboxylase: FYK34_20040; arginine decarboxylase: FYK34_05110, speA (FYK34_08425).
Step 2: Agmatine <=> Putrescine. Agmatine + H2O <=> Putrescine + Urea (R01157, EC 3.5.3.11). Catalysed by agmatinase: speB (FYK34_16185).
Step 3: New starting compound: S-Adenosyl-L-methionine <=> S-Adenosylmethioninamine. Reaction R00178. No gene is listed for this step.
Step 4: S-Adenosylmethioninamine + Putrescine <=> Spermidine. S-Adenosylmethioninamine + Putrescine <=> 5'-Methylthioadenosine + Spermidine (R01920, EC 2.5.1.16). Catalysed by spermidine synthase: FYK34_19595.

[GABA biosynthesis, prokaryotes, putrescine => GABA (module M00136, partly present)]
Step 1: Putrescine <=> gamma-L-Glutamylputrescine. Reaction R07414. No gene is listed for this step.
Step 2: gamma-L-Glutamylputrescine <=> gamma-Glutamyl-gamma-aminobutyraldehyde. gamma-L-Glutamylputrescine + H2O + Oxygen <=> gamma-Glutamyl-gamma-aminobutyraldehyde + Ammonia + Hydrogen peroxide (R07415, EC 1.4.3.-). Catalysed by gamma-glutamylputrescine oxidase: FYK34_02075.
Step 3: gamma-Glutamyl-gamma-aminobutyraldehyde <=> 4-(L-gamma-Glutamylamino)butanoate. gamma-Glutamyl-gamma-aminobutyraldehyde + NAD+ + H2O <=> 4-(L-gamma-Glutamylamino)butanoate + NADH + H+ (R07417, EC 1.2.1.99). Catalysed by 4-(gamma-glutamylamino)butanal dehydrogenase: FYK34_07500. Alternatively: gamma-Glutamyl-gamma-aminobutyraldehyde + NADP+ + H2O <=> 4-(L-gamma-Glutamylamino)butanoate + NADPH + H+ (R07418, EC 1.2.1.99). Catalysed by 4-(gamma-glutamylamino)butanal dehydrogenase: FYK34_07500.
Step 4: 4-(L-gamma-Glutamylamino)butanoate <=> 4-Aminobutanoate. Reaction R07419. No gene is listed for this step.

[C1-unit interconversion, prokaryotes (module M00140, partly present)]
Step 1: Tetrahydrofolate <=> 5,10-Methylenetetrahydrofolate. Reaction R00945 (FYK34_01855), as in step 1 of module M00346.
Step 2: 5,10-Methylenetetrahydrofolate <=> 5,10-Methenyltetrahydrofolate. 5,10-Methylenetetrahydrofolate + NADP+ <=> 5,10-Methenyltetrahydrofolate + NADPH (R01220, EC 1.5.1.5). Catalysed by methylenetetrahydrofolate dehydrogenase (NADP+) / methenyltetrahydrofolate cyclohydrolase: folD (FYK34_04795).
Step 3: 5,10-Methenyltetrahydrofolate <=> 10-Formyltetrahydrofolate. 5,10-Methenyltetrahydrofolate + H2O <=> 10-Formyltetrahydrofolate + H+ (R01655, EC 3.5.4.9). Catalysed by methylenetetrahydrofolate dehydrogenase (NADP+) / methenyltetrahydrofolate cyclohydrolase: folD.
Step 4: 10-Formyltetrahydrofolate <=> Tetrahydrofolate. Reaction R00943. No gene is listed for this step.

[Isoleucine biosynthesis, pyruvate => 2-oxobutanoate (module M00535, partly present)]
Step 1: Pyruvate <=> (R)-2-Methylmalate. Reaction R07399. No gene is listed for this step.
Step 2: (R)-2-Methylmalate <=> 2-Methylmaleate. (R)-2-Methylmalate <=> 2-Methylmaleate + H2O (R03896, EC 4.2.1.35). Catalysed by 3-isopropylmalate/(R)-2-methylmalate dehydratase large subunit: leuC; 3-isopropylmalate/(R)-2-methylmalate dehydratase small subunit: leuD.
Step 3: 2-Methylmaleate <=> D-erythro-3-Methylmalate. 2-Methylmaleate + H2O <=> D-erythro-3-Methylmalate (R03898, EC 4.2.1.35). Catalysed by 3-isopropylmalate/(R)-2-methylmalate dehydratase large subunit: leuC; 3-isopropylmalate/(R)-2-methylmalate dehydratase small subunit: leuD.
Step 4: D-erythro-3-Methylmalate <=> 2-Oxobutanoate. 2-Oxobutanoate + CO2 + NADH + H+ <=> D-erythro-3-Methylmalate + NAD+ (R00994, EC 1.1.1.85). Catalysed by 3-isopropylmalate dehydrogenase: leuB.

[Und-P-alpha-L-Ara4N biosynthesis, UDP-Glc => UDP-L-Ara4FN => Und-P-alpha-L-Ara4N (module M00761, partly present)]
Step 1: UDP-glucose <=> UDP-glucuronate. UDP-glucose + H2O + 2 NAD+ <=> UDP-glucuronate + 2 NADH + 2 H+ (R00286, EC 1.1.1.22). Catalysed by UDPglucose 6-dehydrogenase: FYK34_09535.
Step 2: UDP-glucuronate <=> UDP-L-Ara4O. Reaction R07658. No gene is listed for this step.
Step 3: UDP-L-Ara4O <=> UDP-L-Ara4N. Reaction R07659. No gene is listed for this step.
Step 4: UDP-L-Ara4N <=> UDP-L-Ara4FN. Reaction R07660. No gene is listed for this step.
Step 5: UDP-L-Ara4FN <=> Undecaprenyl phosphate alpha-L-Ara4FN. UDP-L-Ara4FN + di-trans,poly-cis-Undecaprenyl phosphate <=> Undecaprenyl phosphate alpha-L-Ara4FN + UDP (R07661, EC 2.4.2.53). Catalysed by undecaprenyl-phosphate 4-deoxy-4-formamido-L-arabinose transferase: FYK34_15195.
Step 6: Undecaprenyl phosphate alpha-L-Ara4FN <=> Undecaprenyl phosphate alpha-L-Ara4N. Undecaprenyl phosphate alpha-L-Ara4FN + H2O <=> Undecaprenyl phosphate alpha-L-Ara4N + Formate (R07662, EC 3.5.1.-). Catalysed by undecaprenyl phosphate-alpha-L-ara4FN deformylase: FYK34_15215.

[Hydroxyproline degradation, trans-4-hydroxy-L-proline => 2-oxoglutarate (module M00948, partly present)]
Step 1: Hydroxyproline <=> cis-4-Hydroxy-D-proline (R03296, EC 5.1.1.8). Catalysed by 4-hydroxyproline epimerase: FYK34_04575.
Step 2: cis-4-Hydroxy-D-proline <=> 1-Pyrroline-4-hydroxy-2-carboxylate. Reaction R11428. No gene is listed for this step.
Step 3: 1-Pyrroline-4-hydroxy-2-carboxylate <=> 2,5-Dioxopentanoate. 1-Pyrroline-4-hydroxy-2-carboxylate + H2O <=> 2,5-Dioxopentanoate + Ammonia (R02280, EC 3.5.4.22). Catalysed by 1-pyrroline-4-hydroxy-2-carboxylate deaminase: FYK34_04580.
Step 4: 2,5-Dioxopentanoate <=> 2-Oxoglutarate. 2,5-Dioxopentanoate + NADP+ + H2O <=> 2-Oxoglutarate + NADPH + H+ (R00264, EC 1.2.1.26). Catalysed by 2,5-dioxopentanoate dehydrogenase: FYK34_04010, FYK34_04585.

[Guanine ribonucleotide degradation, GMP => Urate (module M00959, partly present)]
Step 1: GMP <=> Guanosine. GMP + H2O <=> Guanosine + Orthophosphate (R01227, EC 3.1.3.5). Catalysed by 5'-nucleotidase: FYK34_09735; 5'-nucleotidase: FYK34_10425; 5'/3'-nucleotidase: surE.
Step 2: Guanosine <=> Guanine. Guanosine + Orthophosphate <=> Guanine + alpha-D-Ribose 1-phosphate (R02147, EC 2.4.2.1). Catalysed by purine-nucleoside phosphorylase: deoD; purine-nucleoside/S-methyl-5'-thioadenosine phosphorylase / adenosine deaminase: pgeF.
Step 3: Guanine <=> Xanthine. Guanine + H2O <=> Xanthine + Ammonia (R01676, EC 3.5.4.3). Catalysed by guanine deaminase: guaD (FYK34_15825).
Step 4: Xanthine <=> Urate. Reaction R02103 or R02107. No gene is listed for this step.

[Thiamine salvage pathway, HMP/HET => TMP (module M00899, partly present)]
Step 1: 5-(2-Hydroxyethyl)-4-methylthiazole <=> 4-Methyl-5-(2-phosphooxyethyl)thiazole. Reaction R04448. No gene is listed for this step.
Step 2: New starting compound: 4-Amino-5-hydroxymethyl-2-methylpyrimidine <=> 4-Amino-2-methyl-5-(phosphooxymethyl)pyrimidine. ATP + 4-Amino-5-hydroxymethyl-2-methylpyrimidine <=> ADP + 4-Amino-2-methyl-5-(phosphooxymethyl)pyrimidine (R03471, EC 2.7.1.49). Catalysed by hydroxymethylpyrimidine/phosphomethylpyrimidine kinase: FYK34_17905.
Step 3: 4-Amino-2-methyl-5-(phosphooxymethyl)pyrimidine <=> 4-Amino-5-hydroxymethyl-2-methylpyrimidine diphosphate. Reaction R04509 (FYK34_17905), as in step 7 of module M00127.
Step 4: 4-Amino-5-hydroxymethyl-2-methylpyrimidine diphosphate + 4-Methyl-5-(2-phosphooxyethyl)thiazole <=> Thiamin monophosphate. 4-Amino-5-hydroxymethyl-2-methylpyrimidine diphosphate + 4-Methyl-5-(2-phosphooxyethyl)thiazole <=> Diphosphate + Thiamin monophosphate (R03223, EC 2.5.1.3). Catalysed by thiamine-phosphate pyrophosphorylase: FYK34_17910.

[GDP-DDmanHep biosynthesis, sedoheptulose-7P => GDP-DDmanHep (module M01028, partly present)]
Step 1: Sedoheptulose 7-phosphate <=> D-glycero-alpha-D-manno-Heptose 7-phosphate (R09769, EC 5.3.1.28). Catalysed by D-sedoheptulose 7-phosphate isomerase: FYK34_15455, gmhA, FYK34_20165.
Step 2: D-glycero-alpha-D-manno-Heptose 7-phosphate <=> D-glycero-alpha-D-manno-Heptose 1,7-bisphosphate. D-glycero-alpha-D-manno-Heptose 7-phosphate + ATP <=> D-glycero-alpha-D-manno-Heptose 1,7-bisphosphate + ADP (R09770, EC 2.7.1.168). Catalysed by D-glycero-alpha-D-manno-heptose-7-phosphate kinase: FYK34_20160.
Step 3: D-glycero-alpha-D-manno-Heptose 1,7-bisphosphate <=> D-glycero-alpha-D-manno-Heptose 1-phosphate. D-glycero-alpha-D-manno-Heptose 1,7-bisphosphate + H2O <=> D-glycero-alpha-D-manno-Heptose 1-phosphate + Orthophosphate (R09771, EC 3.1.3.83). Catalysed by D-glycero-D-manno-heptose 1,7-bisphosphate phosphatase: gmhB.
Step 4: D-glycero-alpha-D-manno-Heptose 1-phosphate <=> GDP-D-glycero-alpha-D-manno-heptose. Reaction R09772. No gene is listed for this step.

[C10-C20 isoprenoid biosynthesis, bacteria (module M00364, partly present)]
Step 1: Dimethylallyl diphosphate + Isopentenyl diphosphate <=> Geranyl diphosphate. Dimethylallyl diphosphate + Isopentenyl diphosphate <=> Diphosphate + Geranyl diphosphate (R01658, EC 2.5.1.1). Catalysed by farnesyl diphosphate synthase: FYK34_05560.
Step 2: Geranyl diphosphate + Isopentenyl diphosphate <=> trans,trans-Farnesyl diphosphate. Geranyl diphosphate + Isopentenyl diphosphate <=> Diphosphate + trans,trans-Farnesyl diphosphate (R02003, EC 2.5.1.10). Catalysed by farnesyl diphosphate synthase: FYK34_05560.
Step 3: trans,trans-Farnesyl diphosphate + Isopentenyl diphosphate <=> Geranylgeranyl diphosphate. Reaction R02061. No gene is listed for this step.

[Methionine degradation (module M00035, partly present)]
Step 1: L-Methionine <=> S-Adenosyl-L-methionine. Orthophosphate + Diphosphate + S-Adenosyl-L-methionine <=> ATP + L-Methionine + H2O (R00177, EC 2.5.1.6). Catalysed by S-adenosylmethionine synthetase: FYK34_00490.
Step 2: S-Adenosyl-L-methionine <=> S-Adenosyl-L-homocysteine. Reaction R04858. No gene is listed for this step.
Step 3: S-Adenosyl-L-homocysteine <=> L-Homocysteine. S-Adenosyl-L-homocysteine + H2O <=> Adenosine + L-Homocysteine (R00192, EC 3.13.2.1). Catalysed by adenosylhomocysteinase: FYK34_00495.
Step 4: L-Serine + L-Homocysteine <=> L-Cystathionine. Reaction R01290. No gene is listed for this step.

[Acylglycerol degradation (module M00098, partly present)]
Step 1: Triacylglycerol <=> 1,2-Diacyl-sn-glycerol. Triacylglycerol + H2O <=> 1,2-Diacyl-sn-glycerol + Fatty acid (R02250, EC 3.1.1.3). Catalysed by triacylglycerol lipase: FYK34_05470.
Step 2: 1,2-Diacyl-sn-glycerol <=> 1-Acylglycerol. 1,2-Diacyl-sn-glycerol + H2O <=> 1-Acylglycerol + Fatty acid (R02687, EC 3.1.1.3). Catalysed by triacylglycerol lipase: FYK34_05470.
Step 3: 1-Acylglycerol <=> Glycerol. Reaction R01351. No gene is listed for this step.

[Dimethylsulfoniopropionate (DMSP) degradation, demethylation pathway, DMSP => methanethiol (module M00990, partly present)]
Step 1: S,S-Dimethyl-beta-propiothetin <=> 3-(Methylthio)propanoate. Reaction R10333. No gene is listed for this step.
Step 2: 3-(Methylthio)propanoate <=> 3-(Methylthio)propanoyl-CoA. ATP + 3-(Methylthio)propanoate + CoA <=> AMP + Diphosphate + 3-(Methylthio)propanoyl-CoA (R10820, EC 6.2.1.44). Catalysed by 3-(methylthio)propionyl---CoA ligase: FYK34_14605.
Step 3: 3-(Methylthio)propanoyl-CoA <=> 3-(Methylthio)acryloyl-CoA. 3-(Methylthio)propanoyl-CoA + Acceptor <=> 3-(Methylthio)acryloyl-CoA + Reduced acceptor (R11130, EC 1.3.99.41). Catalysed by 3-(methylsulfanyl)propanoyl-CoA dehydrogenase: FYK34_04135, FYK34_13870.
Step 4: 3-(Methylthio)acryloyl-CoA <=> Methanethiol + Acetaldehyde. Reaction R10936. No gene is listed for this step.

[Further reactions]
- 3-Oxopropanoate <=> 3-Hydroxypropanoate. 3-Hydroxypropanoate + NADP+ <=> 3-Oxopropanoate + NADPH + H+ (R09289, EC 1.1.1.-). Catalysed by 3-hydroxypropanoate dehydrogenase: FYK34_04220.
- 2-Hydroxymuconate <=> gamma-Oxalocrotonate (R03966, EC 5.3.2.6). Catalysed by 4-oxalocrotonate tautomerase: FYK34_07045.
- Acetaldehyde <=> Acetyl-CoA. Acetaldehyde + CoA + NAD+ <=> Acetyl-CoA + NADH + H+ (R00228, EC 1.2.1.10). Catalysed by acetaldehyde dehydrogenase / alcohol dehydrogenase: adhE (FYK34_01310).
- 2-Hydroxy-5-methyl-cis,cis-muconate <=> 2-Oxo-5-methyl-cis-muconate (R05389, EC 5.3.2.6). Catalysed by 4-oxalocrotonate tautomerase: FYK34_07045.
- 3-Oxo-OPC8-CoA <=> OPC6-CoA. OPC6-CoA + Acetyl-CoA <=> CoA + 3-Oxo-OPC8-CoA (R07891, EC 2.3.1.16). Catalysed by acetyl-CoA acyltransferase: FYK34_05445.
- 3-Oxo-OPC6-CoA <=> OPC4-CoA. OPC4-CoA + Acetyl-CoA <=> CoA + 3-Oxo-OPC6-CoA (R07895, EC 2.3.1.16). Catalysed by acetyl-CoA acyltransferase: FYK34_05445.
- 3-Oxo-OPC4-CoA <=> (+)-7-Isojasmonic acid CoA. (+)-7-Isojasmonic acid CoA + Acetyl-CoA <=> CoA + 3-Oxo-OPC4-CoA (R07899, EC 2.3.1.16). Catalysed by acetyl-CoA acyltransferase: FYK34_05445.
- Acetoacetyl-CoA <=> (R)-3-Hydroxybutanoyl-CoA. (R)-3-Hydroxybutanoyl-CoA + NADP+ <=> Acetoacetyl-CoA + NADPH + H+ (R01977, EC 1.1.1.36). Catalysed by acetoacetyl-CoA reductase: phbB (FYK34_07360).
- (R)-3-Hydroxybutanoyl-CoA <=> Crotonoyl-CoA. (R)-3-Hydroxybutanoyl-CoA <=> Crotonoyl-CoA + H2O (R03027, EC 4.2.1.55). Catalysed by 3-hydroxybutyryl-CoA dehydratase: FYK34_13885.
- 2-Oxoglutarate <=> L-Glutamate. L-Glutamate + NADP+ + H2O <=> 2-Oxoglutarate + Ammonia + NADPH + H+ (R00248, EC 1.4.1.13). Catalysed by glutamate synthase (NADPH) large chain: gltB (FYK34_20050); glutamate synthase (NADPH) small chain: FYK34_20055.
- 5'-Methylthioadenosine <=> S-Methyl-5-thio-D-ribose 1-phosphate. 5'-Methylthioadenosine + Orthophosphate <=> Adenine + S-Methyl-5-thio-D-ribose 1-phosphate (R01402, EC 2.4.2.28). Catalysed by purine-nucleoside/S-methyl-5'-thioadenosine phosphorylase / adenosine deaminase: pgeF.
- 4-Methylthio-2-oxobutanoic acid <=> L-Methionine. 4-Methylthio-2-oxobutanoic acid + L-Glutamate <=> L-Methionine + 2-Oxoglutarate (R07396, EC 2.6.1.57). Catalysed by aromatic-amino-acid transaminase: FYK34_07275, FYK34_16925.
- Geranylgeranyl diphosphate <=> Prephytoene diphosphate. 2 Geranylgeranyl diphosphate <=> Diphosphate + Prephytoene diphosphate (R02065, EC 2.5.1.32). Catalysed by 15-cis-phytoene synthase: hpnD (FYK34_09115).
- Prephytoene diphosphate <=> 15-cis-Phytoene. Prephytoene diphosphate <=> Diphosphate + 15-cis-Phytoene (R04218, EC 2.5.1.32). Catalysed by 15-cis-phytoene synthase: hpnD.
- trans-Anhydromevalonate 5-phosphate <=> Isopentenyl phosphate. trans-Anhydromevalonate 5-phosphate <=> Isopentenyl phosphate + CO2 (R12895, EC 4.1.1.126). Catalysed by flavin prenyltransferase: FYK34_11070.
- (5S,6S)-6-Amino-5-hydroxycyclohexa-1,3-diene-1-carboxylate <=> (1R,6S)-6-Amino-5-oxocyclohex-2-ene-1-carboxylate (R09707, EC 5.3.3.17). Catalysed by trans-2,3-dihydro-3-hydroxyanthranilate isomerase: FYK34_00330.
- 5-Oxopentanoate <=> Glutarate. 5-Oxopentanoate + NAD+ + H2O <=> Glutarate + NADH + H+ (R02401, EC 1.2.1.20). Catalysed by succinate-semialdehyde dehydrogenase / glutarate-semialdehyde dehydrogenase: gabD.
- Glutarate <=> Glutaryl-CoA. Glutarate + Succinyl-CoA <=> Glutaryl-CoA + Succinate (R13035, EC 2.8.3.-). Catalysed by glutaryl-CoA transferase: FYK34_14280.
- Glutaryl-CoA <=> Crotonoyl-CoA. Glutaryl-CoA + Electron-transferring flavoprotein <=> Crotonoyl-CoA + Reduced electron-transferring flavoprotein + CO2 (R02488, EC 1.3.8.6). Catalysed by glutaryl-CoA dehydrogenase: FYK34_14285.
- Chorismate <=> Isochorismate (R01717, EC 5.4.4.2). Catalysed by isochorismate synthase: FYK34_02650.
- Precorrin 2 <=> Precorrin 3A. S-Adenosyl-L-methionine + Precorrin 2 <=> S-Adenosyl-L-homocysteine + Precorrin 3A + H+ (R03948, EC 2.1.1.130). Catalysed by precorrin-2/cobalt-factor-2 C20-methyltransferase: cobI.
